Transport, Vacuolar in Saccharomyces cerevisiae S288C
Subsystem of cerevisiaeMod1a (notblank/Sacaromises-B-and-C), a genome-scale metabolic model of Saccharomyces cerevisiae S288C. It holds 26 reactions and 10 genes.
The model file names no subsystems; reactions are grouped by the subsystem or pathway that their identifiers have in BiGG, VMH, KEGG or MetaCyc, so a group may be only a fragment of its pathway.

reaction | equation | compartment | EC | gene rule | PMID
L arginine transport in via proton antiport  vacuolar | L-Arginine [cytosol] + H+ [vacuole] -> L-Arginine [vacuole] + H+ [cytosol] | several | - | VBA2 [YBR293W] | -
L aspartate transport out via proton symport  vacuolar | L-Aspartate [vacuole] + H+ [vacuole] -> L-Aspartate [cytosol] + H+ [cytosol] | several | - | AVT6 [YER119C] | -
CO2 vacuolar transport | CO2 [cytosol] <-> CO2 [vacuole] | several | - | - | -
Glycogen vacuolar  transport  via autophagy | Glycogen [cytosol] -> Glycogen [vacuole] | several | - | - | -
Glucose transport  vacuolar | D-Glucose [cytosol] <-> D-Glucose [vacuole] | several | - | - | -
L glutamate transport out via proton symport  vacuolar | L-Glutamate [vacuole] + H+ [vacuole] -> L-Glutamate [cytosol] + H+ [cytosol] | several | - | AVT6 [YER119C] | -
Reduced glutathione via ABC system  vacuolar | ATP [vacuole] + Reduced glutathione [cytosol] + H2O [vacuole] -> ADP [vacuole] + Reduced glutathione [vacuole] + H+ [vacuole] + Phosphate [vacuole] | several | - | YCF1 [YDR135C] | -
H2O transport  vacuolar | H2O [cytosol] <-> H2O [vacuole] | several | - | - | -
L histidine transport in via proton antiport  vacuolar | H+ [vacuole] + L-Histidine [cytosol] -> H+ [cytosol] + L-Histidine [vacuole] | several | - | VBA2 [YBR293W] or VBA1 [YMR088C] or VBA3 [YCL069W] | -
L cystine transport via proton symport  vacuolar | L Cystine [vacuole] + H+ [vacuole] -> L Cystine [cytosol] + H+ [cytosol] | several | - | ERS1 [YCR075C] | -
L lysine transport in via proton antiport  vacuolar | H+ [vacuole] + L-Lysine [cytosol] -> H+ [cytosol] + L-Lysine [vacuole] | several | - | VBA2 [YBR293W] or VBA3 [YCL069W] or VBA1 [YMR088C] | -
Phosphatidylethanolamine vacuolar transport  yeast specific | Phosphatidylethanolamine yeast specific [cytosol] <-> Phosphatidylethanolamine yeast specific [vacuole] | several | - | - | -
Phosphate vacuolar transport via proton symport | H+ [cytosol] + Phosphate [cytosol] <-> H+ [vacuole] + Phosphate [vacuole] | several | - | - | -
Phosphatidylserine vacuolar transport  yeast specific | Phosphatidylserine yeast specific [cytosol] <-> Phosphatidylserine yeast specific [vacuole] | several | - | - | -
Taurcholate via ABC system  vacuolar | ATP [vacuole] + H2O [vacuole] + Taurocholic acid [cytosol] -> ADP [vacuole] + H+ [vacuole] + Phosphate [vacuole] + Taurocholic acid [vacuole] | several | - | YBT1 [YLL048C] | -
Trehalose vacuolar transport via proton symport | H+ [cytosol] + Trehalose [cytosol] <-> H+ [vacuole] + Trehalose [vacuole] | several | - | - | -
L asparagine transport in via proton antiport  vacuolar | L-Asparagine [cytosol] + H+ [vacuole] -> L-Asparagine [vacuole] + H+ [cytosol] | several | - | AVT1 [YJR001W] | -
L asparagine transport out via proton symport  vacuolar | L-Asparagine [vacuole] + H+ [vacuole] -> L-Asparagine [cytosol] + H+ [cytosol] | several | - | AVT3 [YKL146W] or AVT4 [YNL101W] | -
L glutamine transport in via proton antiport  vacuolar | L-Glutamine [cytosol] + H+ [vacuole] -> L-Glutamine [vacuole] + H+ [cytosol] | several | - | AVT1 [YJR001W] | -
L glutamine transport out via proton symport  vacuolar | L-Glutamine [vacuole] + H+ [vacuole] -> L-Glutamine [cytosol] + H+ [cytosol] | several | - | AVT3 [YKL146W] or AVT4 [YNL101W] | -
L isoleucine transport in via proton antiport  vacuolar | H+ [vacuole] + L-Isoleucine [cytosol] -> H+ [cytosol] + L-Isoleucine [vacuole] | several | - | AVT1 [YJR001W] | -
L isoleucine transport out via proton symport  vacuolar | H+ [vacuole] + L-Isoleucine [vacuole] -> H+ [cytosol] + L-Isoleucine [cytosol] | several | - | AVT3 [YKL146W] or AVT4 [YNL101W] | -
L leucine transport in via proton antiport  vacuolar | H+ [vacuole] + L-Leucine [cytosol] -> H+ [cytosol] + L-Leucine [vacuole] | several | - | AVT1 [YJR001W] | -
L leucine transport out via proton symport  vacuolar | H+ [vacuole] + L-Leucine [vacuole] -> H+ [cytosol] + L-Leucine [cytosol] | several | - | AVT4 [YNL101W] or AVT3 [YKL146W] | -
L tyrosine transport in via proton antiport  vacuolar | H+ [vacuole] + L-Tyrosine [cytosol] -> H+ [cytosol] + L-Tyrosine [vacuole] | several | - | VBA2 [YBR293W] or AVT1 [YJR001W] | -
L tyrosine transport out via proton symport  vacuolar | H+ [vacuole] + L-Tyrosine [vacuole] -> H+ [cytosol] + L-Tyrosine [cytosol] | several | - | AVT3 [YKL146W] or AVT4 [YNL101W] | -

Genes: VBA2, AVT1, AVT3, AVT4, AVT6, YCF1, VBA1, VBA3, ERS1, YBT1